Path2Models BMID000000142413: Pyrimidine metabolism
Organism: Corynebacterium pseudotuberculosis CIP 52.97
38 reactions and 40 genes.
The model assigns no subsystems; reactions are grouped by the KEGG pathway of their KEGG reaction, so a group may be only a fragment of its pathway. Arrows are two-way because the pipeline did not curate directions.

1. ATP:UMP phosphotransferase, EC 2.7.4.14, 2.7.4.22, 2.7.4.25, 2.7.4.4
   UDP + ADP <=> ATP + UMP(2-)  (intracellular)
   Genes: CpCIP5297_1330 or CpCIP5297_0998
   KEGG R00158

2. UMP:diphosphate phospho-alpha-D-ribosyltransferase, EC 2.4.2.9
   uracil + 5-phosphoribosyl diphosphate <=> diphosphate(3-) + UMP(2-)  (intracellular)
   Genes: CpCIP5297_0481 or CpCIP5297_1151
   KEGG R00966

3. Orotidine-5'-phosphate:diphosphate phospho-alpha-D-ribosyl-transferase, EC 2.4.2.10
   orotate + 5-phosphoribosyl diphosphate <=> diphosphate(3-) + orotidine 5'-phosphate(3-)  (intracellular)
   Genes: CpCIP5297_1884
   KEGG R01870

4. orotidine-5'-phosphate carboxy-lyase (UMP-forming), EC 4.1.1.23
   H(+) + orotidine 5'-phosphate(3-) <=> CO(2) + UMP(2-)  (intracellular)
   Genes: CpCIP5297_1146
   KEGG R00965

5. Uridine triphosphate pyrophosphohydrolase, EC 3.1.3.31, 3.1.4.1, 3.6.1.19, 3.6.1.23, 3.6.1.8, 3.6.1.9
   H(+) + diphosphate(3-) + UMP(2-) <=> UTP (3-) + H2O  (intracellular)
   Genes: CpCIP5297_1667
   KEGG R00662

6. UTP:RNA uridylyltransferase, EC 2.7.7.48, 2.7.7.52, 2.7.7.6
   diphosphate(3-) + A 3'-phosphopolynucleotide <=> UTP (3-) + A 3'-phosphopolynucleotide  (intracellular)
   Genes: CpCIP5297_0328 or CpCIP5297_0329 or CpCIP5297_0404 or CpCIP5297_1142
   KEGG R00443

7. polyribonucleotide:phosphate uridylyltransferase, EC 2.7.7.8
   UDP + A 3'-phosphopolynucleotide <=> A 3'-phosphopolynucleotide + phosphate  (intracellular)
   Genes: CpCIP5297_1290
   KEGG R00438

8. CTP:RNA cytidylyltransferase (DNA-directed), EC 2.7.7.48, 2.7.7.6
   A 3'-phosphopolynucleotide + CTP(3-) <=> diphosphate(3-) + A 3'-phosphopolynucleotide  (intracellular)
   Genes: CpCIP5297_0328 or CpCIP5297_0329 or CpCIP5297_0404 or CpCIP5297_1142
   KEGG R00442

9. polyribonucleotide:phosphate cytidylyltransferase, EC 2.7.7.8
   CDP + A 3'-phosphopolynucleotide <=> A 3'-phosphopolynucleotide + phosphate  (intracellular)
   Genes: CpCIP5297_1290
   KEGG R00440

10. Deoxycytidine triphosphate:DNA deoxynucleotidyltransferase (DNA-directed), EC 2.7.7.7
   diphosphate(3-) + DNA <=> dCTP(3-) + DNA  (intracellular)
   Genes: CpCIP5297_0003 or CpCIP5297_0155 or CpCIP5297_0167 or CpCIP5297_0235 or CpCIP5297_0885 or CpCIP5297_0918 or CpCIP5297_0948 or CpCIP5297_1390 or CpCIP5297_1398 or CpCIP5297_1583
   KEGG R00377

11. 2'-Deoxyuridine 5'-triphosphate:oxydized-thioredoxin 2'-oxidoreductase, EC 1.17.4.2
   thioredoxin + CTP(3-) <=> thioredoxin disulfide + H2O + dCTP(3-)  (intracellular)
   Genes: CpCIP5297_0337
   KEGG R02022

12. ATP:dCDP phosphotransferase, EC 2.7.4.6
   H(+) + ATP + dCDP <=> dCTP(3-) + ADP  (intracellular)
   Genes: CpCIP5297_1602
   KEGG R02326

13. dCTP aminohydrolase, EC 3.5.4.13, 3.5.4.14
   H(+) + H2O + dCTP(3-) <=> NH4(+) + dUTP(3-)  (intracellular)
   Genes: CpCIP5297_1959
   KEGG R02325

14. 2'-Deoxyuridine 5'-triphosphate:oxydized-thioredoxin 2'-oxidoreductase, EC 1.17.4.2
   thioredoxin disulfide + H2O + dUTP(3-) <=> UTP (3-) + thioredoxin  (intracellular)
   Genes: CpCIP5297_0337
   KEGG R02023

15. 2'-Deoxyuridine 5'-diphosphate:oxidized-thioredoxin 2'-oxidoreductase, EC 1.17.4.1
   thioredoxin + UDP <=> thioredoxin disulfide + H2O + dUDP  (intracellular)
   Genes: CpCIP5297_1688 or CpCIP5297_1691 or CpCIP5297_1743
   KEGG R02018

16. ATP:dUDP phosphotransferase, EC 2.7.4.6
   H(+) + ATP + dUDP <=> dUTP(3-) + ADP  (intracellular)
   Genes: CpCIP5297_1602
   KEGG R02331

17. dUTP nucleotidohydrolase, EC 3.6.1.19, 3.6.1.23
   H2O + dUTP(3-) <=> H(+) + diphosphate(3-) + dUMP  (intracellular)
   Genes: CpCIP5297_1222 or CpCIP5297_1667
   KEGG R02100

18. 5,10-methylenetetrahydrofolate,NADPH:dUMP C-methyltransferase, EC 2.1.1.148
   H(+) + (6R)-5,10-methylenetetrahydrofolate + dUMP + NADPH <=> dTMP + NADP(+) + (6S)-5,6,7,8-tetrahydrofolate  (intracellular)
   Genes: CpCIP5297_1288
   KEGG R06613

19. 5,10-Methylenetetrahydrofolate:dUMP C-methyltransferase, EC 2.1.1.45
   (6R)-5,10-methylenetetrahydrofolate + dUMP <=> dTMP + dihydrofolate(2-)  (intracellular)
   Genes: CpCIP5297_0644
   KEGG R02101

20. ATP:dTMP phosphotransferase, EC 2.7.4.12, 2.7.4.9
   dTDP + ADP <=> dTMP + ATP  (intracellular)
   Genes: CpCIP5297_0528
   KEGG R02094

21. NADPH:oxidized-thioredoxin oxidoreductase, EC 1.6.4.5, 1.8.1.9
   H(+) + thioredoxin disulfide + NADPH <=> thioredoxin + NADP(+)  (intracellular)
   Genes: CpCIP5297_2129
   KEGG R02016

22. 2'-Deoxycytidine diphosphate:oxidized-thioredoxin 2'-oxidoreductase, EC 1.17.4.1
   thioredoxin + CDP <=> thioredoxin disulfide + H2O + dCDP  (intracellular)
   Genes: CpCIP5297_1688 or CpCIP5297_1691 or CpCIP5297_1743
   KEGG R02024

23. ATP:dCMP phosphotransferase, EC 2.7.4.14, 2.7.4.25, 2.7.4.-
   dCDP + ADP <=> dCMP(2-) + ATP  (intracellular)
   Genes: CpCIP5297_0998
   KEGG R01665

24. dCDP nucleotidohydrolase, EC 3.6.1.12, 3.6.1.15, 3.6.1.19, 3.6.1.6, 3.6.1.9
   H2O + dCDP <=> H(+) + dCMP(2-) + phosphate  (intracellular)
   Genes: CpCIP5297_0998
   KEGG R01667

25. ATP:dUMP phosphotransferase, EC 2.7.4.14, 2.7.4.22, 2.7.4.25, 2.7.4.4, 2.7.4.9, 2.7.4.-
   dUDP + ADP <=> dUMP + ATP  (intracellular)
   Genes: CpCIP5297_0528
   KEGG R02098

26. deoxythymidine triphosphate:DNA deoxynucleotidyltransferase (DNA-directed), EC 2.7.7.7
   diphosphate(3-) + DNA <=> dTTP(3-) + DNA  (intracellular)
   Genes: CpCIP5297_0003 or CpCIP5297_0155 or CpCIP5297_0167 or CpCIP5297_0235 or CpCIP5297_0885 or CpCIP5297_0918 or CpCIP5297_0948 or CpCIP5297_1390 or CpCIP5297_1398 or CpCIP5297_1583
   KEGG R00378

27. ATP:dTDP phosphotransferase, EC 2.7.4.6
   H(+) + dTDP + ATP <=> dTTP(3-) + ADP  (intracellular)
   Genes: CpCIP5297_1602
   KEGG R02093

28. ATP:UDP phosphotransferase, EC 2.7.4.6
   H(+) + UDP + ATP <=> UTP (3-) + ADP  (intracellular)
   Genes: CpCIP5297_1602
   KEGG R00156

29. CTP aminohydrolase, EC 3.5.4.13
   H(+) + H2O + CTP(3-) <=> UTP (3-) + NH4(+)  (intracellular)
   Genes: CpCIP5297_1959
   KEGG R00568

30. Cytidine aminohydrolase, EC 3.5.4.5
   H(+) + H2O + cytidine <=> NH4(+) + uridine  (intracellular)
   Genes: CpCIP5297_2018
   KEGG R01878

31. Deoxycytidine aminohydrolase, EC 3.5.4.14, 3.5.4.5
   H(+) + H2O + 2'-deoxycytidine <=> NH4(+) + 2'-deoxyuridine  (intracellular)
   Genes: CpCIP5297_2018
   KEGG R02485

32. deoxyuridine:orthophosphate 2-deoxy-D-ribosyltransferase, EC 2.4.2.1, 2.4.2.2, 2.4.2.23, 2.4.2.4
   2'-deoxyuridine + phosphate <=> uracil + 2-deoxy-alpha-D-ribose 1-phosphate(2-)  (intracellular)
   Genes: CpCIP5297_0171 or CpCIP5297_2019
   KEGG R02484

33. thymidine:phosphate deoxy-alpha-D-ribosyltransferase, EC 2.4.2.2, 2.4.2.4
   thymidine + phosphate <=> thymine + 2-deoxy-alpha-D-ribose 1-phosphate(2-)  (intracellular)
   Genes: CpCIP5297_2019
   KEGG R01570

34. hydrogen-carbonate:L-glutamine amido-ligase (ADP-forming, carbamate-phosphorylating), EC 6.3.5.5
   H2O + 2 ATP + L-glutamine zwitterion + bicarbonate <=> 2 H(+) + carbamoyl phosphate(2-) + 2 ADP + L-glutamate + phosphate  (intracellular)
   Genes: CpCIP5297_1147 or CpCIP5297_1148
   KEGG R00575

35. carbamoyl-phosphate:L-aspartate carbamoyltransferase, EC 2.1.3.2
   H(+) + N-carbamoyl-L-aspartate(2-) + phosphate <=> carbamoyl phosphate(2-) + L-aspartate(1-)  (intracellular)
   Genes: CpCIP5297_1150
   KEGG R01397

36. (S)-dihydroorotate amidohydrolase, EC 3.5.2.3
   H2O + (S)-dihydroorotate <=> H(+) + N-carbamoyl-L-aspartate(2-)  (intracellular)
   Genes: CpCIP5297_1149
   KEGG R01993

37. ATP:CDP phosphotransferase, EC 2.7.4.3, 2.7.4.6
   H(+) + CDP + ATP <=> CTP(3-) + ADP  (intracellular)
   Genes: CpCIP5297_1602
   KEGG R00570

38. ATP:CMP phosphotransferase, EC 2.7.4.14, 2.7.4.25, 2.7.4.3
   CDP + ADP <=> ATP + CMP  (intracellular)
   Genes: CpCIP5297_0998
   KEGG R00512

Genes: CpCIP5297_1688, CpCIP5297_1691, CpCIP5297_1743, CpCIP5297_1330, CpCIP5297_0998, CpCIP5297_1288, CpCIP5297_1147, CpCIP5297_1148, CpCIP5297_1150, CpCIP5297_1149, CpCIP5297_1884, CpCIP5297_1290, CpCIP5297_0328, CpCIP5297_0329, CpCIP5297_0404, CpCIP5297_1142, CpCIP5297_1602, CpCIP5297_1959, CpCIP5297_0481, CpCIP5297_1151, CpCIP5297_2018, CpCIP5297_2129, CpCIP5297_0337, CpCIP5297_0003, CpCIP5297_0155, CpCIP5297_0167, CpCIP5297_0235, CpCIP5297_0885, CpCIP5297_0918, CpCIP5297_0948, CpCIP5297_1390, CpCIP5297_1398, CpCIP5297_1583, CpCIP5297_1222, CpCIP5297_1667, CpCIP5297_0528, CpCIP5297_0171, CpCIP5297_2019, CpCIP5297_0644, CpCIP5297_1146